One subsystem of AGORA2 Campylobacter coli 80352, a genome-scale metabolic model of Campylobacter coli 80352, version 2.01: 20 reactions and 26 genes.

reaction | equation | compartment | EC | gene rule | PMID
alcohol dehydrogenase (ethanol) | Ethanol + NAD+ <=> Acetaldehyde + H+ + NADH | cytosol | 1.1.1.1, 1.1.1.71 | (CCO14_RS02800 or WP_002788731.1) or (CCO14_RS02800 or WP_002788731.1) | -
Aldehyde Dehydrogenase (Acetaldehyde, NAD) | Acetaldehyde + H2O + NAD+ => Acetate + 2 H+ + NADH | cytosol | 1.2.1.3, 1.2.1.5 | aldA | -
Acetyl Coenzyme A Synthetase | Acetate + ATP + CoA => Acetyl-CoA + AMP + Diphosphate | cytosol | 6.2.1.1 | WP_002800670.1 or CCO14_RS02735 or CCO14_RS00195 | -
Enolase | D-Glycerate 2-phosphate <=> H2O + Phosphoenolpyruvate | cytosol | 4.2.1.11 | CCO14_RS01330 | -
Pyruvate Kinase | ADP + H+ + Phosphoenolpyruvate => ATP + Pyruvate | cytosol | 2.7.1.40 | CCO14_RS01565 or pyk | -
L-Lactate Dehydrogenase | L-lactate + NAD+ <=> H+ + NADH + Pyruvate | cytosol | 1.1.1.27 | CCO14_RS08175 or CCO14_RS08175 | -
Fructose-Bisphosphate Aldolase | D-Fructose 1,6-bisphosphate <=> Dihydroxyacetone phosphate + Glyceraldehyde 3-phosphate | cytosol | 4.1.2.13 | CCO14_RS08005 | -
Triose-Phosphate Isomerase | Dihydroxyacetone phosphate <=> Glyceraldehyde 3-phosphate | cytosol | 5.3.1.1 | CCO14_RS06065 or WP_002788484.1 | -
Glyceraldehyde-3-Phosphate Dehydrogenase | Glyceraldehyde 3-phosphate + NAD+ + phosphate <=> 3-Phospho-D-glyceroyl phosphate + H+ + NADH | cytosol | 1.2.1.12, 1.2.1.59 | CCO14_RS06055 | -
Diphosphoglyceromutase | 3-Phospho-D-glyceroyl phosphate <=> 2,3-bisphosphonato-D-glycerate(5-) + H+ | cytosol | 5.4.2.4 | CCO14_RS06040 | -
Phosphoglycerate Kinase | 3-Phospho-D-glycerate + ATP <=> 3-Phospho-D-glyceroyl phosphate + ADP | cytosol | 2.7.2.3 | CCO14_RS06060 or WP_002779153.1 | -
Fructose-Bisphosphatase | D-Fructose 1,6-bisphosphate + H2O => D-Fructose 6-phosphate + phosphate | cytosol | 3.1.3.11 | CCO14_RS03110 or CCO14_RS00520 | -
beta-D-Glucose 6-phosphate ketol-isomerase | beta-D-glucose 6-phosphate <=> D-Fructose 6-phosphate | cytosol | 5.3.1.9 | CCO14_RS02725 or WP_002790614.1 | -
Glucose-6-Phosphate Isomerase | D-Glucose 6-phosphate <=> D-Fructose 6-phosphate | cytosol | 5.3.1.9 | CCO14_RS02725 or WP_002790614.1 | -
Phosphoenolpyruvate Carboxykinase (GTP) | GTP + Oxaloacetate => CO2 + GDP + Phosphoenolpyruvate | cytosol | 4.1.1.32 | CCO14_RS08660 | -
Phosphofructokinase | ATP + D-Tagatose 6-phosphate => ADP + H+ + D-Tagatose 1,6-biphosphate | cytosol | 2.7.1.11 | WP_002777179.1 | -
Phosphoglycerate Mutase | D-Glycerate 2-phosphate <=> 3-Phospho-D-glycerate | cytosol | 5.4.2.1, 5.4.2.11, 5.4.2.12 | WP_002781790.1 or (CCO14_RS04920 or WP_002778430.1) | -
Phosphoglucomutase | D-Glucose 1-phosphate <=> D-Glucose 6-phosphate | cytosol | 5.4.2.2, 5.4.2.5, 5.4.2.8 | CCO14_RS06040 | -
alpha-D-Glucose 6-phosphate ketol-isomerase | D-Glucose 6-phosphate <=> beta-D-glucose 6-phosphate | cytosol | 5.3.1.9 | WP_002790614.1 or CCO14_RS02725 | -
D-Glyceraldehyde:NAD+ Oxidoreductase Ec:1.2.1.3 | D-Glyceraldehyde + H2O + NAD+ <=> D-glycerate + 2 H+ + NADH | cytosol | 1.2.1.3 | aldA | -

Subsystem: Glycolysis/gluconeogenesis